Pathway: beta-Lactam resistance - Xanthomonas citri pv. citri MN11
KEGG pathway xcr01501
Organism: Xanthomonas citri pv. citri MN11 (Prokaryotes > Bacteria > other Gammaproteobacteria > Xanthomonas)
Genes are placed on KEGG's reference pathway by orthology. The organism may not use every step.
Class: Human Diseases > Drug resistance: antimicrobial

Interactions and regulation (reference wiring, genes placed by orthology)
  Key: -> activation, -| inhibition, => induced expression, =| repressed expression, --- binding, -+- dissociation, ..> indirect effect, -/- lost interaction, ... state change.
  UDPMurNAc(oyl-L-Ala-D-gamma-Glu-L-Lys-D-Ala-D-Ala) -| J163_03320 [ampR]
  J163_03320 [ampR] =| J163_03219 [ampC]
  J163_01474 [nagZ] -| J163_03521 [blaI] (indirect effect)
  J163_03521 [blaI] =| J163_03319 [penP]
  J163_03219 [ampC] -| beta-Lactam antibiotics
  beta-Lactam antibiotics -| J163_03544 [mrcA]; J163_00776 [mrdA]; J163_00895 [ftsI]; the complex of J163_02658 [acrB]/J163_03485 [acrB]/J163_03009 [acrB] + J163_02657 [acrA] group (J163_02657 [acrA], J163_03486 [acrA], J163_03010 [acrA], J163_02211 [acrA]) + J163_03623 [tolC]/J163_03008 [oprM]
  beta-Lactam antibiotics -> J163_04052 [ampG] (indirect effect)
  beta-Lactam antibiotics -> J163_03520 [blaR1]/J163_00180 [blaR1]
  J163_03520 [blaR1]/J163_00180 [blaR1] -| J163_03521 [blaI]
  J163_04052 [ampG] -> J163_01474 [nagZ] (indirect effect)
  J163_01474 [nagZ] -| J163_03320 [ampR] (indirect effect)
  J163_03319 [penP] -| beta-Lactam antibiotics

Genes
  J163_04052: Na+/melibiose symporter [K08218]
  J163_01474: Beta-glucosidase-related glycosidase [K01207; EC 3.2.1.52]
  J163_03320: Transcriptional regulator [K17850]
  J163_03219: Beta-lactamase class C-like penicillin binding protein [K01467; EC 3.5.2.6]
  J163_03520: TonB family C-terminal domain [K02172]
  J163_00180: Antirepressor regulating drug resistance, predicted signal transduction N-terminal membrane component [K02172]
  J163_03521: putative transcriptional regulator [K02171]
  J163_03319: Beta-lactamase class A [K17836; EC 3.5.2.6]
  J163_02657: RND family efflux transporter, MFP subunit [K03585]
  J163_03486: RND family efflux transporter, MFP subunit [K03585]
  J163_03010: RND family efflux transporter, MFP subunit [K03585]
  J163_02211: RND family efflux transporter, MFP subunit [K03585]
  J163_02658: The (Largely Gram-negative Bacterial) Hydrophobe/Amphiphile Efflux-1 (HAE1) Family [K18138]
  J163_03485: Cation/multidrug efflux pump [K18138]
  J163_03009: The (Largely Gram-negative Bacterial) Hydrophobe/Amphiphile Efflux-1 (HAE1) Family [K18138]
  J163_03008: efflux transporter, outer membrane factor (OMF) lipoprotein, NodT family [K18139]
  J163_03623: type I secretion outer membrane protein, TolC family [K12340]
  J163_03544: penicillin-binding protein, 1A family [K05366; EC 2.4.99.28, 3.4.16.4]
  J163_00776: peptidoglycan glycosyltransferase [K05515; EC 3.4.16.4]
  J163_00895: peptidoglycan synthetase FtsI [K03587; EC 3.4.16.4]

Modules complete in this genome
  beta-Lactam resistance, Bla system (M00627)
